A KEGG organism pathway
Organism: Pseudomonas asturiensis (Prokaryotes > Bacteria > other Gammaproteobacteria > Pseudomonas) (part 8 of 9)
Projected from a reference pathway through KEGG orthologs, so not all of it need apply to this organism.

[Further reactions]
Links Ubiquinol and Ubiquinone. 2 Ubiquinol + Oxygen + 4 H+ <=> 2 Ubiquinone + 2 H2O + 4 H+ (R11325, EC 7.1.1.7). Catalysed by cytochrome bd ubiquinol oxidase subunit I: N015_22670; cytochrome bd ubiquinol oxidase subunit II: cydB (N015_22665).
Links Ubiquinol and Ubiquinone. 2 Ubiquinol + Oxygen + 8 H+ <=> 2 Ubiquinone + 2 H2O + 8 H+ (R11335, EC 7.1.1.3). Catalysed by cytochrome o ubiquinol oxidase subunit II: cyoA (N015_06390); cytochrome o ubiquinol oxidase subunit I: cyoB (N015_06395).
meso-2,6-Diaminoheptanedioate <=> UDP-N-acetylmuramoyl-L-alanyl-gamma-D-glutamyl-meso-2,6-diaminopimelate. ATP + UDP-N-acetylmuramoyl-L-alanyl-D-glutamate + meso-2,6-Diaminoheptanedioate <=> ADP + Orthophosphate + UDP-N-acetylmuramoyl-L-alanyl-gamma-D-glutamyl-meso-2,6-diaminopimelate (R02788, EC 6.3.2.13). Catalysed by UDP-N-acetylmuramoyl-L-alanyl-D-glutamate--2,6-diaminopimelate ligase: N015_21830.
UDP-N-acetylmuramoyl-L-alanyl-gamma-D-glutamyl-meso-2,6-diaminopimelate <=> UDP-N-acetylmuramoyl-L-alanyl-D-glutamyl-6-carboxy-L-lysyl-D-alanyl-D-alanine. ATP + UDP-N-acetylmuramoyl-L-alanyl-gamma-D-glutamyl-meso-2,6-diaminopimelate + D-Alanyl-D-alanine <=> ADP + Orthophosphate + UDP-N-acetylmuramoyl-L-alanyl-D-glutamyl-6-carboxy-L-lysyl-D-alanyl-D-alanine (R04617, EC 6.3.2.10). Catalysed by UDP-N-acetylmuramoyl-tripeptide--D-alanyl-D-alanine ligase: murF (N015_21825).
UDP-N-acetylmuramoyl-L-alanyl-D-glutamyl-6-carboxy-L-lysyl-D-alanyl-D-alanine <=> Undecaprenyl-diphospho-N-acetylmuramoyl-L-alanyl-D-glutamyl-meso-2,6-diaminopimeloyl-D-alanyl-D-alanine. UDP-N-acetylmuramoyl-L-alanyl-D-glutamyl-6-carboxy-L-lysyl-D-alanyl-D-alanine + di-trans,poly-cis-Undecaprenyl phosphate <=> UMP + Undecaprenyl-diphospho-N-acetylmuramoyl-L-alanyl-D-glutamyl-meso-2,6-diaminopimeloyl-D-alanyl-D-alanine (R05630, EC 2.7.8.13). Catalysed by phospho-N-acetylmuramoyl-pentapeptide-transferase: N015_21820.
Undecaprenyl-diphospho-N-acetylmuramoyl-L-alanyl-D-glutamyl-meso-2,6-diaminopimeloyl-D-alanyl-D-alanine <=> Undecaprenyl-diphospho-N-acetylmuramoyl-(N-acetylglucosamine)-L-alanyl-D-glutamyl-meso-2,6-diaminopimeloyl-D-alanyl-D-alanine. Undecaprenyl-diphospho-N-acetylmuramoyl-L-alanyl-D-glutamyl-meso-2,6-diaminopimeloyl-D-alanyl-D-alanine + UDP-N-acetyl-alpha-D-glucosamine <=> Undecaprenyl-diphospho-N-acetylmuramoyl-(N-acetylglucosamine)-L-alanyl-D-glutamyl-meso-2,6-diaminopimeloyl-D-alanyl-D-alanine + UDP (R05032, EC 2.4.1.227). Catalysed by UDP-N-acetylglucosamine--N-acetylmuramyl-(pentapeptide) pyrophosphoryl-undecaprenol N-acetylglucosamine transferase: murG (N015_21805).
UDP-glucose <=> D-Glucose 1-phosphate. UDP-glucose + H2O <=> UMP + D-Glucose 1-phosphate (R00287, EC 3.6.1.9). Catalysed by nucleoside triphosphate diphosphatase: mazG.
D-Glucose <=> Sucrose. D-Glucose + Levan <=> Sucrose + Levan (R05140, EC 2.4.1.10). Catalysed by levansucrase: N015_16390.
Cellobiose <=> D-Glucose. Cellobiose + H2O <=> 2 D-Glucose (R00306, EC 3.2.1.21). Catalysed by beta-glucosidase: N015_11335, bglX.
Cellodextrin <=> Cellobiose. Cellodextrin + (n-2) H2O <=> (n-2) D-Glucose + Cellobiose (R02887, EC 3.2.1.21). Catalysed by beta-glucosidase: N015_11335, bglX.
beta-D-Glucoside <=> D-Glucose. beta-D-Glucoside + H2O <=> D-Glucose + ROH (R03527, EC 3.2.1.21). Catalysed by beta-glucosidase: N015_11335, bglX.
D-Glucuronolactone <=> D-Glucarate. D-Glucuronolactone + NAD+ + 2 H2O <=> D-Glucarate + NADH + H+ (R02957, EC 1.2.1.3). Catalysed by aldehyde dehydrogenase (NAD+): N015_09985, N015_18405.
D-Glucarate <=> 5-Dehydro-4-deoxy-D-glucarate. D-Glucarate <=> 5-Dehydro-4-deoxy-D-glucarate + H2O (R02752, EC 4.2.1.40). Catalysed by glucarate dehydratase: gudD (N015_11460), N015_13700.
5-Dehydro-4-deoxy-D-glucarate <=> 2,5-Dioxopentanoate. 5-Dehydro-4-deoxy-D-glucarate <=> 2,5-Dioxopentanoate + H2O + CO2 (R02279, EC 4.2.1.41). Catalysed by 5-dehydro-4-deoxyglucarate dehydratase: kdgD (N015_04470).
D-Glucarate <=> 2-Dehydro-3-deoxy-D-glucarate. D-Glucarate <=> 2-Dehydro-3-deoxy-D-glucarate + H2O (R08056, EC 4.2.1.40). Catalysed by glucarate dehydratase: gudD, N015_13700.
L-Arabinono-1,4-lactone <=> L-Arabinonate. L-Arabinono-1,4-lactone + H2O <=> L-Arabinonate (R02526, EC 3.1.1.15). Catalysed by L-arabinonolactonase: N015_21360.
L-Arabinonate <=> 2-Dehydro-3-deoxy-L-arabinonate. L-Arabinonate <=> 2-Dehydro-3-deoxy-L-arabinonate + H2O (R02522, EC 4.2.1.25). Catalysed by L-arabonate dehydrase: N015_09025.
O-Succinyl-L-homoserine <=> L-Homocysteine. O-Succinyl-L-homoserine + Hydrogen sulfide <=> L-Homocysteine + Succinate (R01288, EC 2.5.1.-). Catalysed by O-succinylhomoserine sulfhydrylase: N015_08855.
Indole-3-acetaldehyde <=> Indole-3-acetate. Indole-3-acetaldehyde + NAD+ + H2O <=> Indole-3-acetate + NADH + H+ (R02678, EC 1.2.1.3). Catalysed by aldehyde dehydrogenase (NAD+): N015_09985, N015_18405.
(Indol-3-yl)acetamide <=> Indole-3-acetate. (Indol-3-yl)acetamide + H2O <=> Indole-3-acetate + Ammonia (R03096, EC 3.5.1.4). Catalysed by amidase: N015_11650, N015_15750, N015_18585.
3-Indoleacetonitrile <=> Indole-3-acetate. 3-Indoleacetonitrile + 2 H2O <=> Indole-3-acetate + Ammonia (R03093, EC 3.5.5.1). Catalysed by nitrilase: N015_12060.
4-Hydroxybenzoyl-CoA <=> 4-Hydroxybenzoate. 4-Hydroxybenzoyl-CoA + H2O <=> 4-Hydroxybenzoate + CoA (R01301, EC 3.1.2.23). Catalysed by 4-hydroxybenzoyl-CoA thioesterase: ybgC (N015_07685).
3-Hydroxyanthranilate <=> Cinnavalininate. 2 3-Hydroxyanthranilate + 4 Oxygen <=> Cinnavalininate + 2 Superoxide + 2 Hydrogen peroxide + 2 H+ (R02670, EC 1.11.1.21, 1.11.1.6). Catalysed by catalase: katE (N015_00395), N015_10240; catalase-peroxidase: katG.
Nicotinate D-ribonucleotide <=> Nicotinate. Nicotinate D-ribonucleotide + Diphosphate + ADP + Orthophosphate <=> Nicotinate + 5-Phospho-alpha-D-ribose 1-diphosphate + ATP + H2O + H+ (R01724, EC 6.3.4.21). Catalysed by nicotinate phosphoribosyltransferase: pncB (N015_03550), pncB (N015_09470).
Nicotinate <=> Nicotinamide. Nicotinamide + H2O <=> Nicotinate + Ammonia (R01268, EC 3.5.1.19). Catalysed by nicotinamidase/pyrazinamidase: N015_09465.
Nicotinate D-ribonucleotide <=> Deamino-NAD+. Deamino-NAD+ + H2O <=> AMP + Nicotinate D-ribonucleotide (R03004, EC 3.6.1.22, 3.6.1.9). Catalysed by NAD+ diphosphatase: nudC (N015_14660); nucleoside triphosphate diphosphatase: mazG.
Nicotinate D-ribonucleotide <=> Nicotinate D-ribonucleoside. Nicotinate D-ribonucleotide + H2O <=> Nicotinate D-ribonucleoside + Orthophosphate (R03346, EC 3.1.3.5). Catalysed by 5'-nucleotidase: N015_20095; 5'/3'-nucleotidase: surE.
NAD+ <=> NADP+. ATP + NAD+ <=> ADP + NADP+ (R00104, EC 2.7.1.23). Catalysed by NAD+ kinase: N015_08940.
NAD+ <=> NADP+. NADPH + NAD+ <=> NADP+ + NADH (R00112, EC 1.6.1.1). Catalysed by NAD(P) transhydrogenase: N015_17470.
NAD+ <=> Nicotinamide. NAD+ + Histone N6-acetyl-L-lysine + H2O <=> Nicotinamide + Histone-L-lysine + O-Acetyl-ADP-ribose + H+ (R10633, EC 2.3.1.286). Catalysed by NAD-dependent protein deacetylase/lipoamidase: N015_19475, N015_22875.
NAD+ <=> Nicotinamide. NAD+ + Protein N6-acetyl-L-lysine + H2O <=> Nicotinamide + Protein lysine + O-Acetyl-ADP-ribose + H+ (R10634, EC 2.3.1.286). Catalysed by NAD-dependent protein deacetylase/lipoamidase: N015_19475, N015_22875.
NAD+ <=> NADP+. NADPH + NAD+ + H+ <=> NADP+ + NADH + H+ (R13176, EC 7.1.1.1). Catalysed by proton-translocating NAD(P)+ transhydrogenase subunit alpha: N015_01360, N015_01365; proton-translocating NAD(P)+ transhydrogenase subunit beta: N015_01355.
dGDP <=> dGTP. dGTP + Pyruvate <=> dGDP + Phosphoenolpyruvate (R01858, EC 2.7.1.40). Catalysed by pyruvate kinase: pyk.
dGDP <=> dGMP. ATP + dGMP <=> ADP + dGDP (R02090, EC 2.7.4.8). Catalysed by guanylate kinase: N015_00185.
dCDP <=> dCMP. ATP + dCMP <=> ADP + dCDP (R01665, EC 2.7.4.25). Catalysed by CMP/dCMP kinase: N015_19250.
4-Methyl-2-oxopentanoate <=> L-Leucine. L-Leucine + H2O + NAD+ <=> 4-Methyl-2-oxopentanoate + Ammonia + NADH + H+ (R01088, EC 1.4.1.9). Catalysed by leucine dehydrogenase: N015_05785.
GDP-mannose <=> GDP-D-mannuronate. GDP-mannose + H2O + 2 NAD+ <=> GDP-D-mannuronate + 2 NADH + 2 H+ (R00880, EC 1.1.1.132). Catalysed by GDP-mannose 6-dehydrogenase: N015_05985.
GDP-D-mannuronate <=> (beta-D-Mannuronate)n. GDP-D-mannuronate + (beta-D-Mannuronate)n <=> (beta-D-Mannuronate)n + GDP (R08692, EC 2.4.1.33). Catalysed by mannuronan synthase: N015_05980; mannuronan synthase: N015_05975.
(beta-D-Mannuronate)n <=> (Alginate)n (R08693, EC 5.1.3.37). Catalysed by mannuronan 5-epimerase: N015_05960.
(Alginate)n <=> Oligouronide with 4-deoxy-alpha-L-erythro-hex-4-enopyranuronosyl group (R03706, EC 4.2.2.3). Catalysed by poly(beta-D-mannuronate) lyase: N015_05950.
L-Alanine <=> D-Alanine (R00401, EC 5.1.1.1). Catalysed by alanine racemase: alr (N015_00050).
4-Guanidinobutanamide <=> 4-Guanidinobutanoate. 4-Guanidinobutanamide + H2O <=> 4-Guanidinobutanoate + Ammonia (R03180, EC 3.5.1.4). Catalysed by amidase: N015_11650, N015_15750, N015_18585.
4-Guanidinobutanoate <=> 4-Aminobutanoate. 4-Guanidinobutanoate + H2O <=> 4-Aminobutanoate + Urea (R01990, EC 3.5.3.7). Catalysed by guanidinobutyrase: speB (N015_14040).
4-Guanidinobutanal <=> 4-Guanidinobutanoate. 4-Guanidinobutanal + NAD+ + H2O <=> 4-Guanidinobutanoate + NADH + H+ (R03177, EC 1.2.1.54). Catalysed by 4-guanidinobutyraldehyde dehydrogenase / NAD-dependent aldehyde dehydrogenase: N015_00100.
Indole <=> L-Tryptophan. L-Serine + Indole <=> L-Tryptophan + H2O (R00674, EC 4.2.1.20). Catalysed by tryptophan synthase alpha chain: N015_00530; tryptophan synthase beta chain: trpB.
3-Dehydroshikimate <=> Shikimate. Shikimate + NAD+ <=> 3-Dehydroshikimate + NADH + H+ (R06847, EC 1.1.1.24). Catalysed by quinate/shikimate dehydrogenase (NAD+): N015_16060.
Pyridoxal phosphate <=> Pyridoxamine phosphate. Pyridoxamine phosphate + H2O + Oxygen <=> Pyridoxal phosphate + Ammonia + Hydrogen peroxide (R00277, EC 1.4.3.5). Catalysed by pyridoxamine 5'-phosphate oxidase: pdxH.
Pyridoxamine phosphate <=> Pyridoxamine. ATP + Pyridoxamine <=> ADP + Pyridoxamine phosphate (R02493, EC 2.7.1.35). Catalysed by pyridoxine kinase: pdxY.
D-Gluconic acid <=> D-Glucono-1,5-lactone. D-Glucono-1,5-lactone + H2O <=> D-Gluconic acid (R01519, EC 3.1.1.17). Catalysed by gluconolactonase: N015_11745, N015_12610.
D-Glucono-1,5-lactone <=> beta-D-Glucose. beta-D-Glucose + NAD+ <=> D-Glucono-1,5-lactone + NADH + H+ (R01520, EC 1.1.1.47). Catalysed by glucose 1-dehydrogenase: N015_15525.
D-Glucono-1,5-lactone <=> beta-D-Glucose. beta-D-Glucose + NADP+ <=> D-Glucono-1,5-lactone + NADPH + H+ (R01521, EC 1.1.1.47). Catalysed by glucose 1-dehydrogenase: N015_15525.
D-Glucono-1,5-lactone <=> D-Glucose. D-Glucose + Ubiquinone <=> D-Glucono-1,5-lactone + Ubiquinol (R06620, EC 1.1.5.2). Catalysed by quinoprotein glucose dehydrogenase: N015_20700.
D-Gluconic acid <=> 6-Phospho-D-gluconate. ATP + D-Gluconic acid <=> ADP + 6-Phospho-D-gluconate (R01737, EC 2.7.1.12). Catalysed by gluconokinase: N015_10345.
O-Phospho-L-serine <=> L-Cysteine. O-Phospho-L-serine + Hydrogen sulfide <=> L-Cysteine + Orthophosphate (R07274, EC 2.5.1.47). Catalysed by cysteine synthase: cysK.
Tryptamine <=> Indole-3-acetaldehyde. Tryptamine + H2O + Oxygen <=> Indole-3-acetaldehyde + Ammonia + Hydrogen peroxide (R02173, EC 1.4.3.4). Catalysed by monoamine oxidase: N015_24755.
3-Hydroxy-9,10-secoandrosta-1,3,5(10)-triene-9,17-dione <=> 3,4-Dihydroxy-9,10-secoandrosta-1,3,5(10)-triene-9,17-dione. 3-Hydroxy-9,10-secoandrosta-1,3,5(10)-triene-9,17-dione + Reduced FMN + Oxygen <=> 3,4-Dihydroxy-9,10-secoandrosta-1,3,5(10)-triene-9,17-dione + FMN + H2O (R09819, EC 1.14.14.12). Catalysed by 3-hydroxy-9,10-secoandrosta-1,3,5(10)-triene-9,17-dione monooxygenase reductase component: N015_15635.
Thymine <=> Thymidine. Thymidine + Orthophosphate <=> Thymine + 2-Deoxy-D-ribose 1-phosphate (R01570, EC 2.4.2.2). Catalysed by purine/pyrimidine-nucleoside phosphorylase: N015_17780.
dTTP <=> dTMP. dTTP + H2O <=> dTMP + Diphosphate (R11323, EC 3.6.1.9, 3.6.1.-). Catalysed by nucleoside triphosphate diphosphatase: mazG; nucleoside triphosphate pyrophosphatase: N015_22115.
dTMP <=> Thymine. dTMP + H2O <=> Thymine + 2-Deoxy-D-ribose 1-phosphate (R12956, EC 3.2.2.10). Catalysed by pyrimidine/purine-5'-nucleotide nucleosidase: N015_18275.
Thymidine <=> dTMP. dTMP + H2O <=> Thymidine + Orthophosphate (R01569, EC 3.1.3.5). Catalysed by 5'-nucleotidase: N015_20095; 5'/3'-nucleotidase: surE.
7,8-Diaminononanoate <=> 8-Amino-7-(carboxyamino)nonanoate. 7,8-Diaminononanoate + CO2 <=> 8-Amino-7-(carboxyamino)nonanoate (R12933, EC 6.3.3.3). Catalysed by dethiobiotin synthetase: bioD.
3-Hydroxypimeloyl-CoA <=> 3-Oxopimeloyl-CoA. 3-Hydroxypimeloyl-CoA + NAD+ <=> 3-Oxopimeloyl-CoA + NADH + H+ (R05305, EC 1.1.1.35). Catalysed by 3-hydroxyacyl-CoA dehydrogenase / enoyl-CoA hydratase / 3-hydroxybutyryl-CoA epimerase / enoyl-CoA isomerase: fadB; 3-hydroxyacyl-CoA dehydrogenase: N015_12585.
3-Oxopimeloyl-CoA <=> Glutaryl-CoA. 3-Oxopimeloyl-CoA + CoA <=> Glutaryl-CoA + Acetyl-CoA (R05586, EC 2.3.1.16). Catalysed by acetyl-CoA acyltransferase: fadA.
Biotin <=> Biotinyl-5'-AMP. ATP + Biotin <=> Diphosphate + Biotinyl-5'-AMP (R01074, EC 6.3.4.15). Catalysed by BirA family transcriptional regulator, biotin operon repressor / biotin---[acetyl-CoA-carboxylase] ligase: N015_23750.
Biotinyl-5'-AMP <=> Holo-[carboxylase]. Biotinyl-5'-AMP + Apo-[carboxylase] <=> AMP + Holo-[carboxylase] (R05145, EC 6.3.4.15). Catalysed by BirA family transcriptional regulator, biotin operon repressor / biotin---[acetyl-CoA-carboxylase] ligase: N015_23750.
(S)-Allantoin <=> (R)(-)-Allantoin (R03925, EC 5.1.99.3). Catalysed by allantoin racemase: N015_18430.
(S)-Ureidoglycolate <=> Urea. (S)-Ureidoglycolate <=> Glyoxylate + Urea (R00776, EC 4.3.2.3). Catalysed by ureidoglycolate lyase: N015_09765.
Urea <=> Urea-1-carboxylate. ATP + Urea + HCO3- <=> ADP + Orthophosphate + Urea-1-carboxylate (R00774, EC 6.3.4.6). Catalysed by urea/guanidine carboxylase: uca (N015_20940).
Urea-1-carboxylate <=> CO2. Urea-1-carboxylate + H2O <=> 2 CO2 + 2 Ammonia (R00005, EC 3.5.1.54). Catalysed by allophanate hydrolase: atzF (N015_04725), atzF (N015_20945).
Urea <=> HCO3-. Urea + 2 H2O <=> HCO3- + 2 Ammonia (R13420, EC 3.5.1.5). Catalysed by urease subunit alpha: ureC (N015_03690); urease subunit beta: N015_03695; urease subunit gamma: N015_03710.
HCO3- <=> CO2. HCO3- + H+ <=> CO2 + H2O (R10092, EC 4.2.1.1). Catalysed by carbonic anhydrase: N015_00440, N015_05225, N015_06450.
alpha-Maltose 1-phosphate <=> Amylose. alpha-Maltose 1-phosphate + Amylose(n) <=> Orthophosphate + Amylose(n+2) (R09994, EC 2.4.99.16). Catalysed by starch synthase (maltosyl-transferring): N015_14475.
Starch <=> Dextrin. Starch <=> Dextrin + Maltose (R02112, EC 3.2.1.1). Catalysed by maltose alpha-D-glucosyltransferase / alpha-amylase: treS (N015_14470).
Maltodextrin <=> Maltose. Maltodextrin + H2O <=> Maltose (R11262, EC 3.2.1.1). Catalysed by maltose alpha-D-glucosyltransferase / alpha-amylase: treS.
Maltose <=> alpha,alpha-Trehalose (R01557, EC 5.4.99.16). Catalysed by maltose alpha-D-glucosyltransferase / alpha-amylase: treS.
Maltose <=> D-Glucose. Amylose + n D-Glucose <=> n Maltose (R05196, EC 2.4.1.25). Catalysed by 4-alpha-glucanotransferase: malQ.
S-Adenosyl-L-homocysteine <=> S-Inosyl-L-homocysteine. S-Adenosyl-L-homocysteine + H2O <=> S-Inosyl-L-homocysteine + Ammonia (R00193, EC 3.5.4.28). Catalysed by 5-methylthioadenosine/S-adenosylhomocysteine deaminase: N015_19280, N015_21370.
Tetrahydrobiopterin <=> 4a-Hydroxytetrahydrobiopterin. L-Phenylalanine + Tetrahydrobiopterin + Oxygen <=> L-Tyrosine + 4a-Hydroxytetrahydrobiopterin (R07211, EC 1.14.16.1). Catalysed by phenylalanine-4-hydroxylase: N015_09820.
4a-Hydroxytetrahydrobiopterin <=> Dihydrobiopterin. 4a-Hydroxytetrahydrobiopterin <=> Dihydrobiopterin + H2O (R04734, EC 4.2.1.96). Catalysed by 4a-hydroxytetrahydrobiopterin dehydratase: N015_09815.
Tetrahydrobiopterin <=> 7,8-Dihydrobiopterin. Tetrahydrobiopterin + NADP+ <=> 7,8-Dihydrobiopterin + NADPH + H+ (R11765, EC 1.5.1.3). Catalysed by dihydrofolate reductase: N015_02675.
O-Acetyl-L-serine <=> S-Sulfo-L-cysteine. O-Acetyl-L-serine + Thiosulfate <=> S-Sulfo-L-cysteine + Acetate (R03132, EC 2.5.1.144). Catalysed by S-sulfo-L-cysteine synthase (O-acetyl-L-serine-dependent): cysM (N015_19535).
Naringenin <=> Naringenin 7-O-beta-D-glucoside. Naringenin 7-O-beta-D-glucoside + H2O <=> Naringenin + beta-D-Glucose (R13081, EC 3.2.1.21). Catalysed by beta-glucosidase: N015_11335, bglX.
Tyramine <=> 4-Hydroxyphenylacetaldehyde. Tyramine + H2O + Oxygen <=> 4-Hydroxyphenylacetaldehyde + Ammonia + Hydrogen peroxide (R02382, EC 1.4.3.4). Catalysed by monoamine oxidase: N015_24755.
(S)-4-Hydroxymandelonitrile <=> Dhurrin. Dhurrin + H2O <=> (S)-4-Hydroxymandelonitrile + beta-D-Glucose (R10035, EC 3.2.1.21). Catalysed by beta-glucosidase: N015_11335, bglX.
Reduced FMN <=> FMN. Reduced FMN + NADP+ <=> FMN + NADPH + H+ (R05706, EC 1.5.1.38). Catalysed by FMN reductase: ssuE.
Reduced FMN <=> Dimethylbenzimidazole. Reduced FMN + Oxygen <=> Dimethylbenzimidazole + D-Erythrose 4-phosphate + H2O (R09083, EC 1.13.11.79). Catalysed by 5,6-dimethylbenzimidazole synthase: bluB (N015_19445).
Reduced FMN <=> Prenylated FMNH2. Dimethylallyl phosphate + Reduced FMN <=> Prenylated FMNH2 + Orthophosphate (R11225, EC 2.5.1.129). Catalysed by flavin prenyltransferase: N015_23255.
Formaldehyde <=> Formate. Formaldehyde + NAD+ + H2O <=> Formate + NADH + H+ (R00604, EC 1.2.1.46). Catalysed by glutathione-independent formaldehyde dehydrogenase: N015_14870, fdhA (N015_24470).
S-(Hydroxymethyl)glutathione <=> S-Formylglutathione. S-(Hydroxymethyl)glutathione + NAD+ <=> S-Formylglutathione + NADH + H+ (R06983, EC 1.1.1.284). Catalysed by S-(hydroxymethyl)glutathione dehydrogenase / alcohol dehydrogenase: N015_07455.
S-Formylglutathione <=> Formate. S-Formylglutathione + H2O <=> Formate + Glutathione (R00527, EC 3.1.2.12). Catalysed by S-formylglutathione hydrolase: fghA (N015_07460).
Methylamine <=> N-Methyl-L-glutamate. Methylamine + L-Glutamate <=> Ammonia + N-Methyl-L-glutamate (R01586, EC 2.1.1.21). Catalysed by methylamine---glutamate N-methyltransferase subunit A: N015_15660; methylamine---glutamate N-methyltransferase subunit B: N015_15655; methylamine---glutamate N-methyltransferase subunit C: N015_15650.
D-Galacturonate <=> D-Galactaro-1,5-lactone. D-Galacturonate + NAD+ <=> D-Galactaro-1,5-lactone + NADH + H+ (R10841, EC 1.1.1.203). Catalysed by uronate dehydrogenase: N015_26285.
Molybdoenzyme molybdenum cofactor <=> Guanylyl molybdenum cofactor. Molybdoenzyme molybdenum cofactor + GTP <=> Guanylyl molybdenum cofactor + Diphosphate (R11581, EC 2.7.7.77). Catalysed by molybdenum cofactor guanylyltransferase: mobA (N015_16045).
Molybdoenzyme molybdenum cofactor <=> Cytidylyl molybdenum cofactor. Molybdoenzyme molybdenum cofactor + CTP <=> Cytidylyl molybdenum cofactor + Diphosphate (R11582, EC 2.7.7.76). Catalysed by molybdenum cofactor cytidylyltransferase: N015_14965.
Ureidoacrylate <=> Aminoacrylate. Ureidoacrylate + H2O <=> Aminoacrylate + Carbamate (R09980, EC 3.5.1.110). Catalysed by ureidoacrylate peracid hydrolase: rutB.
Dopamine <=> 3,4-Dihydroxyphenylacetaldehyde. Dopamine + H2O + Oxygen <=> 3,4-Dihydroxyphenylacetaldehyde + Ammonia + Hydrogen peroxide (R04300, EC 1.4.3.4). Catalysed by monoamine oxidase: N015_24755.
3-Methoxytyramine <=> 3-Methoxy-4-hydroxyphenylacetaldehyde. 3-Methoxytyramine + H2O + Oxygen <=> 3-Methoxy-4-hydroxyphenylacetaldehyde + Hydrogen peroxide + Ammonia (R04890, EC 1.4.3.4). Catalysed by monoamine oxidase: N015_24755.
5-Oxoproline <=> L-Glutamate. ATP + 5-Oxoproline + 2 H2O <=> ADP + Orthophosphate + L-Glutamate (R00251, EC 3.5.2.9). Catalysed by 5-oxoprolinase (ATP-hydrolysing) subunit A: pxpA (N015_08015), pxpA (N015_09510), pxpA (N015_13660).
Propanoate <=> Propanoyl-CoA. ATP + Propanoate + CoA <=> ADP + Orthophosphate + Propanoyl-CoA (R00920, EC 6.2.1.13). Catalysed by acetate---CoA ligase (ADP-forming): N015_12560.
Propanoate <=> Propanoyl-CoA. ATP + Propanoate + CoA <=> AMP + Diphosphate + Propanoyl-CoA (R00925, EC 6.2.1.1). Catalysed by acetyl-CoA synthetase: acs.
myo-Inositol 4-phosphate <=> myo-Inositol. myo-Inositol 4-phosphate + H2O <=> myo-Inositol + Orthophosphate (R01186, EC 3.1.3.25). Catalysed by myo-inositol-1(or 4)-monophosphatase: N015_06740.
Glycerone <=> Glycerone phosphate. Phosphoenolpyruvate + Glycerone <=> Pyruvate + Glycerone phosphate (R01012, EC 2.7.1.121). Catalysed by phosphoenolpyruvate---glycerone phosphotransferase subunit DhaK: N015_14185; phosphoenolpyruvate---glycerone phosphotransferase subunit DhaL: dhaL (N015_14190).
Agmatine <=> N-Carbamoylputrescine. Agmatine + H2O <=> N-Carbamoylputrescine + Ammonia (R01416, EC 3.5.3.12). Catalysed by agmatine deiminase: aguA (N015_01720).
4-Aminobutyraldehyde <=> 4-Aminobutanoate. 4-Aminobutyraldehyde + NADP+ + H2O <=> 4-Aminobutanoate + NADPH + H+ (R01986, EC 1.2.1.3). Catalysed by aldehyde dehydrogenase (NAD+): N015_09985, N015_18405.
4-Aminobutyraldehyde <=> 4-Aminobutanoate. 4-Aminobutyraldehyde + NAD+ + H2O <=> 4-Aminobutanoate + NADH + H+ (R02549, EC 1.2.1.3, 1.2.1.-). Catalysed by aldehyde dehydrogenase (NAD+): N015_09985, N015_18405; 4-guanidinobutyraldehyde dehydrogenase / NAD-dependent aldehyde dehydrogenase: N015_00100.
Putrescine <=> 4-Aminobutyraldehyde. Putrescine + Pyruvate <=> 4-Aminobutyraldehyde + L-Alanine (R08714, EC 2.6.1.113). Catalysed by putrescine---pyruvate transaminase: N015_25425.
L-Noradrenaline <=> 3,4-Dihydroxymandelaldehyde. L-Noradrenaline + H2O + Oxygen <=> 3,4-Dihydroxymandelaldehyde + Ammonia + Hydrogen peroxide (R02532, EC 1.4.3.4). Catalysed by monoamine oxidase: N015_24755.
3,4-Dihydroxymandelaldehyde <=> L-Adrenaline. L-Adrenaline + H2O + Oxygen <=> 3,4-Dihydroxymandelaldehyde + Methylamine + Hydrogen peroxide (R02919, EC 1.4.3.4). Catalysed by monoamine oxidase: N015_24755.
L-Metanephrine <=> 3-Methoxy-4-hydroxyphenylglycolaldehyde. L-Metanephrine + H2O + Oxygen <=> 3-Methoxy-4-hydroxyphenylglycolaldehyde + Hydrogen peroxide + Methylamine (R04894, EC 1.4.3.4). Catalysed by monoamine oxidase: N015_24755.
3,4-Dihydroxymandelaldehyde <=> 3,4-Dihydroxyphenylethyleneglycol. 3,4-Dihydroxyphenylethyleneglycol + NAD+ <=> 3,4-Dihydroxymandelaldehyde + NADH + H+ (R04880, EC 1.1.1.1). Catalysed by alcohol dehydrogenase: N015_07815; S-(hydroxymethyl)glutathione dehydrogenase / alcohol dehydrogenase: N015_07455; alcohol dehydrogenase, propanol-preferring: adhP.
L-Normetanephrine <=> 3-Methoxy-4-hydroxyphenylglycolaldehyde. L-Normetanephrine + H2O + Oxygen <=> 3-Methoxy-4-hydroxyphenylglycolaldehyde + Ammonia + Hydrogen peroxide (R04893, EC 1.4.3.4). Catalysed by monoamine oxidase: N015_24755.
Creatinine <=> N-Methylhydantoin. Creatinine + H2O <=> N-Methylhydantoin + Ammonia (R02922, EC 3.5.4.21). Catalysed by cytosine/creatinine deaminase: N015_19825.
L-Glutamate 5-semialdehyde <=> L-Glutamate. L-Glutamate 5-semialdehyde + NAD+ + H2O <=> L-Glutamate + NADH + H+ (R00245, EC 1.2.1.88). Catalysed by RHH-type transcriptional regulator, proline utilization regulon repressor / proline dehydrogenase / delta 1-pyrroline-5-carboxylate dehydrogenase: putA.
3'-Phosphoadenylyl sulfate <=> Adenylyl sulfate. 3'-Phosphoadenylyl sulfate + H2O <=> Adenylyl sulfate + Orthophosphate (R00508, EC 3.1.3.7). Catalysed by 3'(2'), 5'-bisphosphate nucleotidase: cysQ (N015_01680).
D-Galactose <=> D-Galactono-1,4-lactone. D-Galactose + NAD+ <=> D-Galactono-1,4-lactone + NADH + H+ (R01094, EC 1.1.1.48). Catalysed by D-galactose 1-dehydrogenase: N015_09495.
D-Galactose <=> D-Galactono-1,4-lactone. D-Galactose + NADP+ <=> D-Galactono-1,4-lactone + NADPH + H+ (R01097, EC 1.1.1.48). Catalysed by D-galactose 1-dehydrogenase: N015_09495.
sn-Glycerol 3-phosphate <=> Glycerone phosphate. sn-Glycerol 3-phosphate + NAD+ <=> Glycerone phosphate + NADH + H+ (R00842, EC 1.1.1.94). Catalysed by glycerol-3-phosphate dehydrogenase (NAD(P)+): N015_16835.
sn-Glycerol 3-phosphate <=> Glycerone phosphate. sn-Glycerol 3-phosphate + NADP+ <=> Glycerone phosphate + NADPH + H+ (R00844, EC 1.1.1.94). Catalysed by glycerol-3-phosphate dehydrogenase (NAD(P)+): N015_16835.
sn-Glycerol 3-phosphate <=> Glycerol. ATP + Glycerol <=> ADP + sn-Glycerol 3-phosphate (R00847, EC 2.7.1.30). Catalysed by glycerol kinase: glpK (N015_20550).
sn-Glycerol 3-phosphate <=> Glycerone phosphate. sn-Glycerol 3-phosphate + FAD <=> Glycerone phosphate + FADH2 (R00848, EC 1.1.5.3). Catalysed by glycerol-3-phosphate dehydrogenase: N015_20560.
sn-Glycerol 3-phosphate <=> 1-Acyl-sn-glycerol 3-phosphate. Acyl phosphate + sn-Glycerol 3-phosphate <=> 1-Acyl-sn-glycerol 3-phosphate + Orthophosphate (R12241, EC 2.3.1.275). Catalysed by acyl phosphate:glycerol-3-phosphate acyltransferase: plsY (N015_24010).
1,2-Diacyl-sn-glycerol <=> Phosphatidate. ATP + 1,2-Diacyl-sn-glycerol <=> ADP + Phosphatidate (R02240, EC 2.7.1.107). Catalysed by diacylglycerol kinase (ATP): N015_07540.
3-(Methylthio)propanoate <=> 1,2-Dihydroxy-5-(methylthio)pent-1-en-3-one. 1,2-Dihydroxy-5-(methylthio)pent-1-en-3-one + Oxygen <=> 3-(Methylthio)propanoate + Formate + CO (R07363, EC 1.13.11.53). Catalysed by 1,2-dihydroxy-3-keto-5-methylthiopentene dioxygenase: N015_17650.
1-Aminocyclopropane-1-carboxylate <=> 2-Oxobutanoate. 1-Aminocyclopropane-1-carboxylate + H2O <=> 2-Oxobutanoate + Ammonia (R00997, EC 3.5.99.7). Catalysed by 1-aminocyclopropane-1-carboxylate deaminase: N015_08910, N015_09735.
Phytic acid <=> D-myo-Inositol 1,2,4,5,6-pentakisphosphate. Phytic acid + H2O <=> D-myo-Inositol 1,2,4,5,6-pentakisphosphate + Orthophosphate (R03371, EC 3.1.3.8). Catalysed by 3-phytase: N015_11890.
Ethanolamine <=> Acetaldehyde. Ethanolamine <=> Acetaldehyde + Ammonia (R00749, EC 4.3.1.7). Catalysed by ethanolamine ammonia-lyase large subunit: eutB (N015_23270); ethanolamine ammonia-lyase small subunit: eutC (N015_23275).
CDP-diacylglycerol <=> Phosphatidylglycerophosphate. CDP-diacylglycerol + sn-Glycerol 3-phosphate <=> CMP + Phosphatidylglycerophosphate (R01801, EC 2.7.8.5). Catalysed by CDP-diacylglycerol---glycerol-3-phosphate 3-phosphatidyltransferase: N015_01005, pgsA (N015_12790).
Cardiolipin <=> Phosphatidylglycerol. 2 Phosphatidylglycerol <=> Cardiolipin + Glycerol (R07390, EC 2.7.8.-). Catalysed by cardiolipin synthase A/B: cls (N015_01035), clsB (N015_10675), N015_21505.
Cardiolipin <=> Phosphatidylglycerol. Phosphatidylglycerol + Phosphatidylethanolamine <=> Cardiolipin + Ethanolamine (R11062, EC 2.7.8.-). Catalysed by cardiolipin synthase C: N015_00090.
D-Glucose 6-phosphate <=> D-Glucose. ATP + D-Glucose <=> ADP + D-Glucose 6-phosphate (R00299, EC 2.7.1.2). Catalysed by glucokinase: N015_06230.
D-Glucose 6-phosphate <=> D-Fructose 6-phosphate (R00771, EC 5.3.1.9). Catalysed by glucose-6-phosphate isomerase: N015_05030.
Glutathione <=> Cys-Gly. Glutathione + H2O <=> Cys-Gly + L-Glutamate (R00494, EC 3.4.19.13). Catalysed by gamma-glutamyltranspeptidase / glutathione hydrolase: ggt (N015_04285), N015_15810.
Cys-Gly <=> Glycine + L-Cysteine. Cys-Gly + H2O <=> L-Cysteine + Glycine (R00899, EC 3.4.11.1, 3.4.11.2). Catalysed by leucyl aminopeptidase: N015_06130; aminopeptidase N: pepN (N015_08965).
Glutathione <=> (5-L-Glutamyl)-L-amino acid. Glutathione + L-Amino acid <=> Cys-Gly + (5-L-Glutamyl)-L-amino acid (R01262, EC 2.3.2.2). Catalysed by gamma-glutamyltranspeptidase / glutathione hydrolase: ggt, N015_15810.
Glutathione <=> R-S-Glutathione. RX + Glutathione <=> Halide + R-S-Glutathione (R03522, EC 2.5.1.18). Catalysed by glutathione S-transferase: N015_08650, N015_09060, N015_09705, N015_12520, N015_13895, N015_14430, N015_17720, N015_21755, N015_25880.
R-S-Glutathione <=> R-S-Cysteinylglycine. R-S-Glutathione + H2O <=> R-S-Cysteinylglycine + L-Glutamate (R03916, EC 2.3.2.2). Catalysed by gamma-glutamyltranspeptidase / glutathione hydrolase: ggt, N015_15810.
R-S-Cysteinylglycine <=> S-Substituted L-cysteine. R-S-Cysteinylglycine + H2O <=> S-Substituted L-cysteine + Glycine (R04951, EC 3.4.11.1, 3.4.11.2). Catalysed by leucyl aminopeptidase: N015_06130; aminopeptidase N: pepN.
Glutathione disulfide <=> Glutathione. 2 Glutathione + NADP+ <=> Glutathione disulfide + NADPH + H+ (R00115, EC 1.8.1.7). Catalysed by glutathione reductase (NADPH): gorA (N015_12330).
Glutathione <=> 5-Oxoproline + Cys-Gly. Glutathione <=> Cys-Gly + 5-Oxoproline (R11861, EC 4.3.2.7). Catalysed by glutathione-specific gamma-glutamylcyclotransferase: N015_25705.
Glutathione disulfide <=> Glutathione. Hydrogen peroxide + 2 Glutathione <=> Glutathione disulfide + 2 H2O (R00274, EC 1.11.1.9). Catalysed by glutathione peroxidase: N015_05675, N015_19085, N015_19400.

Name of this pathway: Metabolic pathways - Pseudomonas asturiensis
KEGG pathway past01100
